One subsystem of AGORA2 Enterobacter timonensis DSM 101775, a genome-scale metabolic model of Enterobacter timonensis DSM 101775, version 2.01: 8 reactions and 14 genes.

reaction | equation | compartment | EC | gene rule | PMID
(5-Glutamyl)-peptide:amino-acid 5-glutamyltransferase | L-3-Cyanoalanine + L-glutamate + H+ <=> gamma-Glutamyl-beta-cyanoalanine + H2O | cytosol | 2.3.2.2 | BN3796_RS09455 or BN3796_RS06835 or BN3796_RS06205 | -
(5-Glutamyl)-peptide:amino-acid 5-glutamyltransferase | L-3-Cyanoalanine + L-glutamate + 2 H+ => gamma-Glutamyl-3-aminopropiononitrile + CO2 + H2O | cytosol | 2.3.2.2 | BN3796_RS09455 or BN3796_RS06835 or BN3796_RS06205 | -
Alanyl Aminopeptidase (Cys-Gly) | L-cysteinylglycine + H2O => L-cysteine + Glycine | cytosol | 3.4.11.1, 3.4.11.2, 3.4.11.23, 3.4.13.-, 3.4.13.18 | BN3796_RS09180 or (BN3796_RS03755 or BN3796_RS19190) or BN3796_RS12295 or BN3796_RS11600 or BN3796_RS19385 or BN3796_RS11600 | -
Gamma-Glutamylcysteine Synthetase | ATP + L-cysteine + L-glutamate => ADP + gamma-L-Glutamyl-L-cysteine + H+ + phosphate | cytosol | 6.3.2.2 | BN3796_RS05810 | -
Glutathione Synthetase | ATP + gamma-L-Glutamyl-L-cysteine + Glycine => ADP + Reduced glutathione + H+ + phosphate | cytosol | 6.3.2.3 | BN3796_RS04835 | -
Glutathione Peroxidase | 2 Reduced glutathione + Hydrogen peroxide => Oxidized glutathione + 2 H2O | cytosol | 1.11.1.9 | BN3796_RS13535 or BN3796_RS15650 | -
glutathione disulfide reductase | 2 Reduced glutathione + NADP+ <=> Oxidized glutathione + H+ + NADPH | cytosol | 1.8.1.7 | BN3796_RS06595 | -
Gamma-glutamyltransferase | L-cysteinylglycine + L-glutamate => Reduced glutathione + H2O | cytosol | 2.3.2.2 | BN3796_RS09455 or BN3796_RS06205 or BN3796_RS06835 | -

Subsystem: Glutathione metabolism